One subsystem of Path2Models BMID000000142214, a genome-scale metabolic model of Vibrio cholerae serotype O1 (strain ATCC 39541 / Ogawa 395 / O395): 2 reactions and 2 genes.
The model assigns no subsystems; reactions are grouped by the KEGG pathway of their KEGG reaction, so a group may be only a fragment of its pathway. Arrows are two-way because the pipeline did not curate directions.

- H(+) + NADH(2-) + 5-methyl-3-oxo-4-hexenoyl-CoA ⇌ 3-hydroxy-5-methylhex-4-enoyl-CoA + NAD(+) in the intracellular. 3-hydroxy-5-methylhex-4-enoyl-CoA:NAD+ oxidoreductase (EC 1.1.1.35), encoded by VC395_0197 or VC395_1061.
- H2O + (2E)-5-methylhexa-2,4-dienoyl-CoA ⇌ 3-hydroxy-5-methylhex-4-enoyl-CoA in the intracellular. 3-hydroxy-5-methylhex-4-enoyl-CoA hydro-lyase (EC 4.2.1.-, 4.2.1.17), encoded by VC395_0197 or VC395_1061.

Genes: VC395_0197, VC395_1061

Subsystem: Geraniol degradation